AGORA2 Staphylococcus aureus subsp aureus C427: Valine, leucine, and isoleucine metabolism
Organism: Staphylococcus aureus subsp aureus C427
34 reactions and 26 genes.

1. (S)-2-methylbutanoyl-CoA:enzyme N6-(dihydrolipoyl)lysine S-(2-methylbutanoyl)transferase (2MEBCOADH), EC 2.3.1.168
   2-methylbutanoyl-CoA(4-) + dihydrolipoamide ⇌ S-(2-Methylbutanoyl)-dihydrolipoamide + CoA  (cytosol)
   Genes: SASG_RS09980

2. 3-methylbutanoyl-CoA:enzyme N6-(dihydrolipoyl)lysine (3MEBCOADH), EC 2.3.1.168
   dihydrolipoamide + Isovaleryl-CoA ⇌ S-(2-Methylbutanoyl)-dihydrolipoamide + CoA  (cytosol)
   Genes: SASG_RS09980

3. LPAMMBT2, EC 1.2.4.4
   2-Methyl-1-hydroxybutyl-TPP + lipoamide ⇌ S-(2-Methylbutanoyl)-dihydrolipoamide + Thiamine diphosphate  (cytosol)
   Genes: SASG_RS09990 and SASG_RS09985

4. Branched-chain alpha-keto acid dehydrogenase, E1 component, beta subunit (EC 1.2.4.4) (3MOBDC2)
   3-methyl-2-oxobutanoate + H+ + Thiamine diphosphate → 2-Methyl-1-hydroxypropyl-TPP + CO2  (cytosol)
   Genes: SASG_RS09985 and SASG_RS09990

5. LPAMMPT, EC 1.2.4.4
   2-Methyl-1-hydroxypropyl-TPP + lipoamide ⇌ S-(2-Methylpropanoyl)-dihydrolipoamide + Thiamine diphosphate  (cytosol)
   Genes: SASG_RS09985 and SASG_RS09990

6. 2-methylpropanoyl-coa[c]:enzyme N6-(dihydrolipoyl)lysine (DHLCOALT), EC 2.3.1.168
   dihydrolipoamide + isobutyryl-CoA(4-) ⇌ S-(2-Methylpropanoyl)-dihydrolipoamide + CoA  (cytosol)
   Genes: SASG_RS09980

7. 3 methyl 2 oxopentanoate decarboxylase (3MOPDC2), EC 1.2.4.4
   3-methyl-2-oxopentanoate + H+ + Thiamine diphosphate → 2-Methyl-1-hydroxybutyl-TPP + CO2  (cytosol)
   Genes: SASG_RS09990 and SASG_RS09985

8. 4-methyl-2-oxopentanoate decarboxylase (4MOPDC2), EC 1.2.4.4
   4-methyl-2-oxopentanoate + H+ + Thiamine diphosphate → 3-Methyl-1-hydroxybutyl-TPP + CO2  (cytosol)
   Genes: SASG_RS09985 and SASG_RS09990

9. LPAMMBT, EC 1.2.4.4
   3-Methyl-1-hydroxybutyl-TPP + lipoamide ⇌ S-(3-Methylbutanoyl)-dihydrolipoamide + Thiamine diphosphate  (cytosol)
   Genes: SASG_RS09985 and SASG_RS09990

10. (S)-2-Aceto-2-hydroxybutanoate pyruvate-lyase (carboxylating) (ACHBPL), EC 2.2.1.6
   2-Oxobutanoate + Hydroxy ethyl Thiamin diphosphate ⇌ (S)-2-Aceto-2-hydroxybutanoate + Thiamine diphosphate  (cytosol)
   Genes: 585151.3.1764_6.peg or 585151.3.1765_7.peg

11. (S)-2-Aceto-2-hydroxybutanoate isomerase (2AHBUTI), EC 1.1.1.86, 5.4.99.3
   (S)-2-Aceto-2-hydroxybutanoate ⇌ (R)-3-Hydroxy-3-methyl-2-oxopentanoate  (cytosol)
   Genes: SASG_RS13110

12. (R)-2,3-Dihydroxy-3-methylpentanoate:NADP+ oxidoreductase (23DHMPO), EC 1.1.1.86
   (R)-2,3-Dihydroxy-3-methylpentanoate + NADP+ ⇌ (R)-3-Hydroxy-3-methyl-2-oxopentanoate + H+ + NADPH  (cytosol)
   Genes: SASG_RS13110

13. ketol-acid reductoisomerase (2-Acetolactate) (KARA2), EC 1.1.1.86
   (S)-2-Aceto-2-hydroxybutanoate + H+ + NADPH ⇌ (R)-2,3-Dihydroxy-3-methylpentanoate + NADP+  (cytosol)
   Genes: 585151.3.1766.peg

14. Dihydroxy-acid dehydratase (2,3-dihydroxy-3-methylpentanoate) (DHAD2), EC 4.2.1.9
   (R)-2,3-Dihydroxy-3-methylpentanoate → 3-methyl-2-oxopentanoate + H2O  (cytosol)
   Genes: 585151.3.1763.peg

15. Isoleucine Transaminase (ILETA), EC 2.6.1.42
   2-Oxoglutarate + L-isoleucine ⇌ 3-methyl-2-oxopentanoate + L-glutamate  (cytosol)
   Genes: 585151.3.174_18.peg

16. Leucine Transaminase (LEUTA), EC 2.6.1.42, 2.6.1.6, 2.6.1.67
   2-Oxoglutarate + L-leucine ⇌ 4-methyl-2-oxopentanoate + L-glutamate  (cytosol)
   Genes: 585151.3.174_18.peg

17. Valine Transaminase (VALTA), EC 2.6.1.42, 2.6.1.6
   2-Oxoglutarate + L-valine ⇌ 3-methyl-2-oxobutanoate + L-glutamate  (cytosol)
   Genes: 585151.3.174_18.peg

18. 3-methyl-2-oxobutanoate synthase (3MOBS), EC 2.3.3.13, 4.1.3.12
   3-Carboxy-3-hydroxy-4-methylpentanoate + CoA + H+ ⇌ 3-methyl-2-oxobutanoate + Acetyl-CoA + H2O  (cytosol)
   Genes: 585151.3.1767.peg

19. pyruvatethiamin diphosphate acetaldehydetransferase (ACLS_a), EC 2.2.1.6
   H+ + Pyruvate + Thiamine diphosphate → CO2 + Hydroxy ethyl Thiamin diphosphate  (cytosol)
   Genes: SASG_RS17100 or (SASG_RS13105 and SASG_RS13100) or SASG_RS13905 or (SASG_RS07565 and SASG_RS07560)

20. 2-Acetolactate pyruvate-lyase (carboxylating) (ACLS_b), EC 2.2.1.6
   (S)-2-Acetolactate + Thiamine diphosphate ⇌ Hydroxy ethyl Thiamin diphosphate + Pyruvate  (cytosol)
   Genes: 585151.3.1764_6.peg or 585151.3.1765_7.peg

21. Lipoamide synthase (LPAMS), EC 1.2.4.1
   S-Acetyldihydrolipoamide + Thiamine diphosphate → Hydroxy ethyl Thiamin diphosphate + lipoamide  (cytosol)
   Genes: SASG_RS07565 and SASG_RS07560

22. (S)-2-methylbutanoyl-CoA:oxygen 2,3-oxidoreductase (ACOAD20), EC 1.3.8.1
   2 2-methylbutanoyl-CoA(4-) + O2 → 2 2-methylcrotonoyl-CoA(4-) + 2 H2O  (cytosol)
   Genes: SASG_RS17035 or SASG_RS14260

23. acyl-CoA dehydrogenase (Isobutiryl-CoA) (ACOADH2), EC 1.3.8.1
   2 isobutyryl-CoA(4-) + O2 → 2 2-Methylprop-2-enoyl-CoA + 2 H2O  (cytosol)
   Genes: SASG_RS14260 or SASG_RS17035

24. dihydroxy-acid dehydratase (2,3-dihydroxy-3-methylbutanoate) (DHAD1), EC 4.2.1.9
   (R)-2,3-Dihydroxy-3-methylbutanoate → 3-methyl-2-oxobutanoate + H2O  (cytosol)
   Genes: 585151.3.1763.peg

25. 3 hydroxyisobutyrate dehydrogenase (HIBD), EC 1.1.1.31
   3-hydroxy-2-methylpropanoate + NAD+ → 2-methyl-3-oxopropanoate + H+ + NADH  (cytosol)
   Genes: SASG_RS17385 or SASG_RS14580

26. (2R,3S)-3-methylmalate:NAD+ oxidoreductase (IPMD2)
   D-erythro-3-Methylmalate + NAD+ → 2-Oxobutanoate + CO2 + NADH  (cytosol)
   Genes: 585151.3.1768.peg

27. 3-isopropylmalate dehydrogenase (EC 1.1.1.85) (IPMDr)
   3-Carboxy-2-hydroxy-4-methylpentanoate + NAD+ ⇌ 3-Carboxy-4-methyl-2-oxopentanoate + H+ + NADH  (cytosol)
   Genes: 585151.3.1768.peg

28. 2-Oxo-4-methyl-3-carboxypentanoate decarboxylation (OMCDC), EC 1.1.1.85
   3-Carboxy-4-methyl-2-oxopentanoate + H+ → 4-methyl-2-oxopentanoate + CO2  (cytosol)

29. 3-isopropylmalate dehydratase (IPPMIa), EC 4.2.1.33
   3-Carboxy-2-hydroxy-4-methylpentanoate ⇌ 2-Isopropylmaleate + H2O  (cytosol)
   Genes: 585151.3.1769_15.peg or 585151.3.1770_16.peg

30. 2-isopropylmalate hydratase (IPPMIb), EC 4.2.1.33
   2-Isopropylmaleate + H2O ⇌ 3-Carboxy-3-hydroxy-4-methylpentanoate  (cytosol)
   Genes: 585151.3.1769_15.peg or 585151.3.1770_16.peg

31. ketol-acid reductoisomerase (2,3-dihydroxy-3-methylbutanoate) (KARA1), EC 1.1.1.86
   (R)-2,3-Dihydroxy-3-methylbutanoate + NADP+ ⇌ (S)-2-Acetolactate + H+ + NADPH  (cytosol)
   Genes: 585151.3.1766.peg

32. (S)-2-Acetolactate isomerase (ALACI), EC 5.4.99.3, 1.1.1.86
   (S)-2-Acetolactate ⇌ 2-Oxo-3-hydroxyisovalerate  (cytosol)
   Genes: 585151.3.1766.peg

33. ketol-acid reductoisomerase (2,3-dihydroxy-3-methylbutanoate) (KARA3), EC 1.1.1.86
   (R)-2,3-Dihydroxy-3-methylbutanoate + NADP+ ⇌ 2-Oxo-3-hydroxyisovalerate + H+ + NADPH  (cytosol)
   Genes: 585151.3.1766.peg

34. 2-Methylacetyl-CoA thiolase (MACCOAT), EC 2.3.1.16
   2-methylacetoacetyl-CoA(4-) + CoA → Acetyl-CoA + Propanoyl-CoA  (cytosol)
   Genes: SASG_RS18000 or SASG_RS05450 or SASG_RS17380